A KEGG organism pathway
Organism: Burkholderia mallei 2002734299 (Prokaryotes > Bacteria > Betaproteobacteria > Burkholderia)
The steps and any description are KEGG's general ones. This genome's genes are matched to them by orthology.

[Reactions]
- 2,5-Dichloro-carboxymethylenebut-2-en-4-olide => 2,5-Dichloro-4-oxohex-2-enedioate. 2,5-Dichloro-carboxymethylenebut-2-en-4-olide + H2O <=> 2,5-Dichloro-4-oxohex-2-enedioate (R06835, EC 3.1.1.45). Catalysed by carboxymethylenebutenolidase: BM45_3065, BM45_4210.
- Chloroacetic acid => Glycolate. Chloroacetic acid + H2O <=> Glycolate + Hydrochloric acid (R05287, EC 3.8.1.2). Catalysed by 2-haloacid dehalogenase: BM45_4829, dehII (BM45_1328), dehII (BM45_4292).
- cis-2-Chloro-4-carboxymethylenebut-2-en-1,4-olide => 2-Chloromaleylacetate. cis-2-Chloro-4-carboxymethylenebut-2-en-1,4-olide + H2O <=> 2-Chloromaleylacetate (R05511, EC 3.1.1.45). Catalysed by carboxymethylenebutenolidase: BM45_3065, BM45_4210.
- trans-4-Carboxymethylenebut-2-en-4-olide => 2-Maleylacetate. trans-4-Carboxymethylenebut-2-en-4-olide + H2O <=> 2-Maleylacetate (R06838, EC 3.1.1.45). Catalysed by carboxymethylenebutenolidase: BM45_3065, BM45_4210.
- 4-Chlorocatechol => 3-Chloro-cis,cis-muconate. 4-Chlorocatechol + Oxygen <=> 3-Chloro-cis,cis-muconate (R04258, EC 1.13.11.1). Catalysed by catechol 1,2-dioxygenase: catA (BM45_4316).
- cis-4-Carboxymethylenebut-2-en-4-olide => 2-Maleylacetate. cis-4-Carboxymethylenebut-2-en-4-olide + H2O <=> 2-Maleylacetate (R03893, EC 3.1.1.45). Catalysed by carboxymethylenebutenolidase: BM45_3065, BM45_4210.
- 3-Chloro-cis,cis-muconate => Protoanemonin. 3-Chloro-cis,cis-muconate <=> Protoanemonin + Hydrochloric acid + CO2 (R05390, EC 5.5.1.1). Catalysed by muconate cycloisomerase: BM45_4315.
- Protoanemonin => cis-Acetylacrylate. Protoanemonin + H2O <=> cis-Acetylacrylate (R05510, EC 3.1.1.45). Catalysed by carboxymethylenebutenolidase: BM45_3065, BM45_4210.
- Tetrachlorocatechol => Tetrachloro-cis,cis-muconate. Tetrachlorocatechol + Oxygen <=> Tetrachloro-cis,cis-muconate (R09134, EC 1.13.11.1). Catalysed by catechol 1,2-dioxygenase: catA.
- 2,3,5-Trichlorodienelactone => 2,3,5-Trichloromaleylacetate. 2,3,5-Trichlorodienelactone + H2O <=> 2,3,5-Trichloromaleylacetate (R09136, EC 3.1.1.45). Catalysed by carboxymethylenebutenolidase: BM45_3065, BM45_4210.

Name of this pathway: Chlorocyclohexane and chlorobenzene degradation - Burkholderia mallei 2002734299
KEGG pathway bmab00361
Class: Metabolism > Xenobiotics biodegradation and metabolism
